# Biotin metabolism - Leuconostoc mesenteroides subsp. mesenteroides J18
KEGG pathway lmm00780
Organism: Leuconostoc mesenteroides subsp. mesenteroides J18 (Prokaryotes > Bacteria > Bacilli > Leuconostoc)
Derived from the reference map by orthology, which does not show that the pathway is active here.
Class: Metabolism > Metabolism of cofactors and vitamins

[Pimeloyl-ACP biosynthesis, BioC-BioH pathway, malonyl-ACP => pimeloyl-ACP (module M00572, partly present)]
1. Malonyl-[acyl-carrier protein] => Malonyl-[acp] methyl ester. Reaction R09543. No gene is listed for this step.
2. Malonyl-[acp] methyl ester => 3-Ketoglutaryl-[acp] methyl ester. Malonyl-[acp] methyl ester + Malonyl-[acyl-carrier protein] <=> 3-Ketoglutaryl-[acp] methyl ester + CO2 + Acyl-carrier protein (R10115, EC 2.3.1.179). Catalysed by 3-oxoacyl-[acyl-carrier-protein] synthase II: MI1_01320.
3. 3-Ketoglutaryl-[acp] methyl ester => 3-Hydroxyglutaryl-[acp] methyl ester. 3-Ketoglutaryl-[acp] methyl ester + NADPH + H+ <=> 3-Hydroxyglutaryl-[acp] methyl ester + NADP+ (R10116, EC 1.1.1.100). Catalysed by 3-oxoacyl-[acyl-carrier protein] reductase: MI1_01315, MI1_04405, MI1_05515.
4. 3-Hydroxyglutaryl-[acp] methyl ester => Enoylglutaryl-[acp] methyl ester. 3-Hydroxyglutaryl-[acp] methyl ester <=> Enoylglutaryl-[acp] methyl ester + H2O (R10117, EC 4.2.1.59). Catalysed by 3-hydroxyacyl-[acyl-carrier-protein] dehydratase: MI1_01285, MI1_01330.
5. Enoylglutaryl-[acp] methyl ester => Glutaryl-[acp] methyl ester. Reaction R10118. No gene is listed for this step.
6. Glutaryl-[acp] methyl ester => 3-Ketopimeloyl-[acp] methyl ester. Glutaryl-[acp] methyl ester + Malonyl-[acyl-carrier protein] <=> 3-Ketopimeloyl-[acp] methyl ester + CO2 + Acyl-carrier protein (R10119, EC 2.3.1.179). Catalysed by 3-oxoacyl-[acyl-carrier-protein] synthase II: MI1_01320.
7. 3-Ketopimeloyl-[acp] methyl ester => 3-Hydroxypimeloyl-[acp] methyl ester. 3-Ketopimeloyl-[acp] methyl ester + NADPH + H+ <=> 3-Hydroxypimeloyl-[acp] methyl ester + NADP+ (R10120, EC 1.1.1.100). Catalysed by 3-oxoacyl-[acyl-carrier protein] reductase: MI1_01315, MI1_04405, MI1_05515.
8. 3-Hydroxypimeloyl-[acp] methyl ester => Enoylpimeloyl-[acp] methyl ester. 3-Hydroxypimeloyl-[acp] methyl ester <=> Enoylpimeloyl-[acp] methyl ester + H2O (R10121, EC 4.2.1.59). Catalysed by 3-hydroxyacyl-[acyl-carrier-protein] dehydratase: MI1_01285, MI1_01330.
9. Enoylpimeloyl-[acp] methyl ester => Pimeloyl-[acyl-carrier protein] methyl ester. Reaction R10122. No gene is listed for this step.
10. Pimeloyl-[acyl-carrier protein] methyl ester => Pimeloyl-[acyl-carrier protein]. Reaction R09725. No gene is listed for this step.

[Further reactions]
7,8-Diaminononanoate => Dethiobiotin. ATP + 7,8-Diaminononanoate + CO2 <=> ADP + Orthophosphate + Dethiobiotin (R03182, EC 6.3.3.3). Catalysed by dethiobiotin synthetase: MI1_01270.
8-Amino-7-(carboxyamino)nonanoate => Dethiobiotin. 8-Amino-7-(carboxyamino)nonanoate + ATP <=> Dethiobiotin + ADP + Orthophosphate (R12934, EC 6.3.3.3). Catalysed by dethiobiotin synthetase: MI1_01270.
Biotin => Biotinyl-5'-AMP. ATP + Biotin <=> Diphosphate + Biotinyl-5'-AMP (R01074, EC 6.3.4.15). Catalysed by BirA family transcriptional regulator, biotin operon repressor / biotin---[acetyl-CoA-carboxylase] ligase: MI1_01250, MI1_02300.
Biotinyl-5'-AMP => Holo-[carboxylase]. Biotinyl-5'-AMP + Apo-[carboxylase] <=> AMP + Holo-[carboxylase] (R05145, EC 6.3.4.15). Catalysed by BirA family transcriptional regulator, biotin operon repressor / biotin---[acetyl-CoA-carboxylase] ligase: MI1_01250, MI1_02300.
